Pathway: Galactose metabolism - Bacillus thuringiensis Al Hakam
KEGG pathway btl00052
Organism: Bacillus thuringiensis Al Hakam (Prokaryotes > Bacteria > Bacilli > Bacillus)
Projected from a reference pathway through KEGG orthologs, so not all of it need apply to this organism.
Class: Metabolism > Carbohydrate metabolism

[Reactions]
- UDP-alpha-D-galactose <=> UDP-glucose. UDP-glucose <=> UDP-alpha-D-galactose (R00291, EC 5.1.3.2). Catalysed by UDP-glucose 4-epimerase: galE (BALH_4766), galE (BALH_4958).
- D-Tagatose 6-phosphate <=> D-Tagatose 1,6-bisphosphate. D-Tagatose 6-phosphate + ATP <=> D-Tagatose 1,6-bisphosphate + ADP (R03236, EC 2.7.1.11). Catalysed by 6-phosphofructokinase 1: pfk (BALH_4182).
- D-Tagatose 6-phosphate <=> D-Tagatose 1,6-bisphosphate. CTP + D-Tagatose 6-phosphate <=> CDP + D-Tagatose 1,6-bisphosphate (R03237, EC 2.7.1.11). Catalysed by 6-phosphofructokinase 1: pfk.
- D-Tagatose 6-phosphate <=> D-Tagatose 1,6-bisphosphate. UTP + D-Tagatose 6-phosphate <=> UDP + D-Tagatose 1,6-bisphosphate (R03238, EC 2.7.1.11). Catalysed by 6-phosphofructokinase 1: pfk.
- D-Tagatose 6-phosphate <=> D-Tagatose 1,6-bisphosphate. ITP + D-Tagatose 6-phosphate <=> IDP + D-Tagatose 1,6-bisphosphate (R03239, EC 2.7.1.11). Catalysed by 6-phosphofructokinase 1: pfk.
- alpha-D-Glucose <=> alpha-D-Glucose 6-phosphate. ATP + alpha-D-Glucose <=> ADP + alpha-D-Glucose 6-phosphate (R01786, EC 2.7.1.2). Catalysed by glucokinase: glcK (BALH_3857).
- Sucrose => D-Glucose + D-Fructose. Sucrose + H2O <=> D-Fructose + D-Glucose (R00801, EC 3.2.1.10, 3.2.1.20, 3.2.1.26). Catalysed by oligo-1,6-glucosidase: malL (BALH_3635); alpha-glucosidase: BALH_0369; beta-fructofuranosidase: scrB (BALH_0689).
- Raffinose => Melibiose. Raffinose + H2O <=> Melibiose + D-Fructose (R02410, EC 3.2.1.26). Catalysed by beta-fructofuranosidase: scrB.
- Stachyose => D-Gal alpha 1->6D-Gal alpha 1->6D-Glucose. Stachyose + H2O <=> D-Gal alpha 1->6D-Gal alpha 1->6D-Glucose + D-Fructose (R03635, EC 3.2.1.26). Catalysed by beta-fructofuranosidase: scrB.
- D-Glucose 1-phosphate <=> UDP-glucose. UTP + D-Glucose 1-phosphate <=> Diphosphate + UDP-glucose (R00289, EC 2.7.7.9). Catalysed by UTP--glucose-1-phosphate uridylyltransferase: gtaB (BALH_4458), gtaB (BALH_4779).
- D-Glucose 1-phosphate <=> alpha-D-Glucose 6-phosphate (R00959, EC 5.4.2.2). Catalysed by phosphoglucomutase: manB (BALH_4459).
